Fatty acid metabolism - Flavobacterium covae
KEGG pathway fcv01212
Organism: Flavobacterium covae (Prokaryotes > Bacteria > Bacteroidota > Flavobacterium)
Projected from a reference pathway through KEGG orthologs, so not all of it need apply to this organism.
Class: Pathway map

## Fatty acid biosynthesis, elongation (module M00083, complete in this genome)
1) Acetyl-[acyl-carrier protein] + Malonyl-[acyl-carrier protein] => Acetoacetyl-[acp]. Acetyl-[acyl-carrier protein] + Malonyl-[acyl-carrier protein] <=> Acetoacetyl-[acp] + CO2 + Acyl-carrier protein (R04355, EC 2.3.1.179, 2.3.1.41). Catalysed by 3-oxoacyl-[acyl-carrier-protein] synthase I: AWN65_03035, AWN65_03095; 3-oxoacyl-[acyl-carrier-protein] synthase II: AWN65_01130, AWN65_03110.
2) Acetoacetyl-[acp] => (3R)-3-Hydroxybutanoyl-[acyl-carrier protein]. (3R)-3-Hydroxybutanoyl-[acyl-carrier protein] + NADP+ <=> Acetoacetyl-[acp] + NADPH + H+ (R04533, EC 1.1.1.100). Catalysed by 3-oxoacyl-[acyl-carrier protein] reductase: AWN65_03030, AWN65_05390.
3) (3R)-3-Hydroxybutanoyl-[acyl-carrier protein] => But-2-enoyl-[acyl-carrier protein]. (3R)-3-Hydroxybutanoyl-[acyl-carrier protein] <=> But-2-enoyl-[acyl-carrier protein] + H2O (R04428, EC 4.2.1.59). Catalysed by 3-hydroxyacyl-[acyl-carrier-protein] dehydratase: AWN65_03140; UDP-3-O-[3-hydroxymyristoyl] N-acetylglucosamine deacetylase / 3-hydroxyacyl-[acyl-carrier-protein] dehydratase: AWN65_07820.
4) But-2-enoyl-[acyl-carrier protein] => Butyryl-[acp]. Butyryl-[acp] + NAD+ <=> But-2-enoyl-[acyl-carrier protein] + NADH + H+ (R04429, EC 1.3.1.9). Catalysed by enoyl-[acyl-carrier protein] reductase / trans-2-enoyl-CoA reductase (NAD+): AWN65_03470; enoyl-[acyl-carrier protein] reductase II: AWN65_04175.
5) Butyryl-[acp] + Malonyl-[acyl-carrier protein] => 3-Oxohexanoyl-[acp]. Butyryl-[acp] + Malonyl-[acyl-carrier protein] <=> 3-Oxohexanoyl-[acp] + CO2 + Acyl-carrier protein (R04952, EC 2.3.1.179, 2.3.1.41). Catalysed by 3-oxoacyl-[acyl-carrier-protein] synthase I: AWN65_03035, AWN65_03095; 3-oxoacyl-[acyl-carrier-protein] synthase II: AWN65_01130, AWN65_03110.
6) 3-Oxohexanoyl-[acp] => (3R)-3-Hydroxyhexanoyl-[acyl-carrier protein]. (3R)-3-Hydroxyhexanoyl-[acyl-carrier protein] + NADP+ <=> 3-Oxohexanoyl-[acp] + NADPH + H+ (R04953, EC 1.1.1.100). Catalysed by 3-oxoacyl-[acyl-carrier protein] reductase: AWN65_03030, AWN65_05390.
7) (3R)-3-Hydroxyhexanoyl-[acyl-carrier protein] => trans-Hex-2-enoyl-[acp]. (3R)-3-Hydroxyhexanoyl-[acyl-carrier protein] <=> trans-Hex-2-enoyl-[acp] + H2O (R04954, EC 4.2.1.59). Catalysed by 3-hydroxyacyl-[acyl-carrier-protein] dehydratase: AWN65_03140; UDP-3-O-[3-hydroxymyristoyl] N-acetylglucosamine deacetylase / 3-hydroxyacyl-[acyl-carrier-protein] dehydratase: AWN65_07820.
8) trans-Hex-2-enoyl-[acp] => Hexanoyl-[acp]. Hexanoyl-[acp] + NAD+ <=> trans-Hex-2-enoyl-[acp] + NADH + H+ (R04955, EC 1.3.1.9). Catalysed by enoyl-[acyl-carrier protein] reductase / trans-2-enoyl-CoA reductase (NAD+): AWN65_03470; enoyl-[acyl-carrier protein] reductase II: AWN65_04175.
9) Hexanoyl-[acp] + Malonyl-[acyl-carrier protein] => 3-Oxooctanoyl-[acp]. Hexanoyl-[acp] + Malonyl-[acyl-carrier protein] <=> 3-Oxooctanoyl-[acp] + CO2 + Acyl-carrier protein (R04957, EC 2.3.1.179, 2.3.1.41). Catalysed by 3-oxoacyl-[acyl-carrier-protein] synthase I: AWN65_03035, AWN65_03095; 3-oxoacyl-[acyl-carrier-protein] synthase II: AWN65_01130, AWN65_03110.
10) 3-Oxooctanoyl-[acp] => (3R)-3-Hydroxyoctanoyl-[acyl-carrier protein]. (3R)-3-Hydroxyoctanoyl-[acyl-carrier protein] + NADP+ <=> 3-Oxooctanoyl-[acp] + NADPH + H+ (R04536, EC 1.1.1.100). Catalysed by 3-oxoacyl-[acyl-carrier protein] reductase: AWN65_03030, AWN65_05390.
11) (3R)-3-Hydroxyoctanoyl-[acyl-carrier protein] => trans-Oct-2-enoyl-[acp]. (3R)-3-Hydroxyoctanoyl-[acyl-carrier protein] <=> trans-Oct-2-enoyl-[acp] + H2O (R04537, EC 4.2.1.59). Catalysed by 3-hydroxyacyl-[acyl-carrier-protein] dehydratase: AWN65_03140; UDP-3-O-[3-hydroxymyristoyl] N-acetylglucosamine deacetylase / 3-hydroxyacyl-[acyl-carrier-protein] dehydratase: AWN65_07820.
12) trans-Oct-2-enoyl-[acp] => Octanoyl-[acp]. Octanoyl-[acp] + NAD+ <=> trans-Oct-2-enoyl-[acp] + NADH + H+ (R04958, EC 1.3.1.9). Catalysed by enoyl-[acyl-carrier protein] reductase / trans-2-enoyl-CoA reductase (NAD+): AWN65_03470; enoyl-[acyl-carrier protein] reductase II: AWN65_04175.
13) Octanoyl-[acp] + Malonyl-[acyl-carrier protein] => 3-Oxodecanoyl-[acp]. Octanoyl-[acp] + Malonyl-[acyl-carrier protein] <=> 3-Oxodecanoyl-[acp] + CO2 + Acyl-carrier protein (R04960, EC 2.3.1.179, 2.3.1.41). Catalysed by 3-oxoacyl-[acyl-carrier-protein] synthase I: AWN65_03035, AWN65_03095; 3-oxoacyl-[acyl-carrier-protein] synthase II: AWN65_01130, AWN65_03110.
14) 3-Oxodecanoyl-[acp] => (3R)-3-Hydroxydecanoyl-[acyl-carrier protein]. (3R)-3-Hydroxydecanoyl-[acyl-carrier protein] + NADP+ <=> 3-Oxodecanoyl-[acp] + NADPH (R04534, EC 1.1.1.100). Catalysed by 3-oxoacyl-[acyl-carrier protein] reductase: AWN65_03030, AWN65_05390.
15) (3R)-3-Hydroxydecanoyl-[acyl-carrier protein] => trans-Dec-2-enoyl-[acp]. (3R)-3-Hydroxydecanoyl-[acyl-carrier protein] <=> trans-Dec-2-enoyl-[acp] + H2O (R04535, EC 4.2.1.59). Catalysed by 3-hydroxyacyl-[acyl-carrier-protein] dehydratase: AWN65_03140; UDP-3-O-[3-hydroxymyristoyl] N-acetylglucosamine deacetylase / 3-hydroxyacyl-[acyl-carrier-protein] dehydratase: AWN65_07820.
16) trans-Dec-2-enoyl-[acp] => Decanoyl-[acp]. Decanoyl-[acp] + NAD+ <=> trans-Dec-2-enoyl-[acp] + NADH + H+ (R04961, EC 1.3.1.9). Catalysed by enoyl-[acyl-carrier protein] reductase / trans-2-enoyl-CoA reductase (NAD+): AWN65_03470; enoyl-[acyl-carrier protein] reductase II: AWN65_04175.
17) Decanoyl-[acp] + Malonyl-[acyl-carrier protein] => 3-Oxododecanoyl-[acp]. Decanoyl-[acp] + Malonyl-[acyl-carrier protein] <=> 3-Oxododecanoyl-[acp] + CO2 + Acyl-carrier protein (R04963, EC 2.3.1.179, 2.3.1.41). Catalysed by 3-oxoacyl-[acyl-carrier-protein] synthase I: AWN65_03035, AWN65_03095; 3-oxoacyl-[acyl-carrier-protein] synthase II: AWN65_01130, AWN65_03110.
18) 3-Oxododecanoyl-[acp] => (3R)-3-Hydroxydodecanoyl-[acyl-carrier protein]. (3R)-3-Hydroxydodecanoyl-[acyl-carrier protein] + NADP+ <=> 3-Oxododecanoyl-[acp] + NADPH + H+ (R04964, EC 1.1.1.100). Catalysed by 3-oxoacyl-[acyl-carrier protein] reductase: AWN65_03030, AWN65_05390.
19) (3R)-3-Hydroxydodecanoyl-[acyl-carrier protein] => trans-Dodec-2-enoyl-[acp]. (3R)-3-Hydroxydodecanoyl-[acyl-carrier protein] <=> trans-Dodec-2-enoyl-[acp] + H2O (R04965, EC 4.2.1.59). Catalysed by 3-hydroxyacyl-[acyl-carrier-protein] dehydratase: AWN65_03140; UDP-3-O-[3-hydroxymyristoyl] N-acetylglucosamine deacetylase / 3-hydroxyacyl-[acyl-carrier-protein] dehydratase: AWN65_07820.
20) trans-Dodec-2-enoyl-[acp] => Dodecanoyl-[acyl-carrier protein]. Dodecanoyl-[acyl-carrier protein] + NAD+ <=> trans-Dodec-2-enoyl-[acp] + NADH + H+ (R04724, EC 1.3.1.9). Catalysed by enoyl-[acyl-carrier protein] reductase / trans-2-enoyl-CoA reductase (NAD+): AWN65_03470; enoyl-[acyl-carrier protein] reductase II: AWN65_04175.
21) Dodecanoyl-[acyl-carrier protein] + Malonyl-[acyl-carrier protein] => 3-Oxotetradecanoyl-[acp]. Dodecanoyl-[acyl-carrier protein] + Malonyl-[acyl-carrier protein] <=> 3-Oxotetradecanoyl-[acp] + CO2 + Acyl-carrier protein (R04726, EC 2.3.1.179, 2.3.1.41). Catalysed by 3-oxoacyl-[acyl-carrier-protein] synthase I: AWN65_03035, AWN65_03095; 3-oxoacyl-[acyl-carrier-protein] synthase II: AWN65_01130, AWN65_03110.
22) 3-Oxotetradecanoyl-[acp] => (3R)-3-Hydroxytetradecanoyl-[acyl-carrier protein]. (3R)-3-Hydroxytetradecanoyl-[acyl-carrier protein] + NADP+ <=> 3-Oxotetradecanoyl-[acp] + NADPH + H+ (R04566, EC 1.1.1.100). Catalysed by 3-oxoacyl-[acyl-carrier protein] reductase: AWN65_03030, AWN65_05390.
23) (3R)-3-Hydroxytetradecanoyl-[acyl-carrier protein] => trans-Tetradec-2-enoyl-[acp]. (3R)-3-Hydroxytetradecanoyl-[acyl-carrier protein] <=> trans-Tetradec-2-enoyl-[acp] + H2O (R04568, EC 4.2.1.59). Catalysed by 3-hydroxyacyl-[acyl-carrier-protein] dehydratase: AWN65_03140; UDP-3-O-[3-hydroxymyristoyl] N-acetylglucosamine deacetylase / 3-hydroxyacyl-[acyl-carrier-protein] dehydratase: AWN65_07820.
24) trans-Tetradec-2-enoyl-[acp] => Tetradecanoyl-[acp]. Tetradecanoyl-[acp] + NAD+ <=> trans-Tetradec-2-enoyl-[acp] + NADH + H+ (R04966, EC 1.3.1.9). Catalysed by enoyl-[acyl-carrier protein] reductase / trans-2-enoyl-CoA reductase (NAD+): AWN65_03470; enoyl-[acyl-carrier protein] reductase II: AWN65_04175.
25) Tetradecanoyl-[acp] + Malonyl-[acyl-carrier protein] => 3-Oxohexadecanoyl-[acp]. Tetradecanoyl-[acp] + Malonyl-[acyl-carrier protein] <=> 3-Oxohexadecanoyl-[acp] + CO2 + Acyl-carrier protein (R04968, EC 2.3.1.179, 2.3.1.41). Catalysed by 3-oxoacyl-[acyl-carrier-protein] synthase I: AWN65_03035, AWN65_03095; 3-oxoacyl-[acyl-carrier-protein] synthase II: AWN65_01130, AWN65_03110.
26) 3-Oxohexadecanoyl-[acp] => (3R)-3-Hydroxypalmitoyl-[acyl-carrier protein]. (3R)-3-Hydroxypalmitoyl-[acyl-carrier protein] + NADP+ <=> 3-Oxohexadecanoyl-[acp] + NADPH + H+ (R04543, EC 1.1.1.100). Catalysed by 3-oxoacyl-[acyl-carrier protein] reductase: AWN65_03030, AWN65_05390.
27) (3R)-3-Hydroxypalmitoyl-[acyl-carrier protein] => trans-Hexadec-2-enoyl-[acp]. (3R)-3-Hydroxypalmitoyl-[acyl-carrier protein] <=> trans-Hexadec-2-enoyl-[acp] + H2O (R04544, EC 4.2.1.59). Catalysed by 3-hydroxyacyl-[acyl-carrier-protein] dehydratase: AWN65_03140; UDP-3-O-[3-hydroxymyristoyl] N-acetylglucosamine deacetylase / 3-hydroxyacyl-[acyl-carrier-protein] dehydratase: AWN65_07820.
28) trans-Hexadec-2-enoyl-[acp] => Hexadecanoyl-[acp]. Hexadecanoyl-[acp] + NAD+ <=> trans-Hexadec-2-enoyl-[acp] + NADH + H+ (R04969, EC 1.3.1.9). Catalysed by enoyl-[acyl-carrier protein] reductase / trans-2-enoyl-CoA reductase (NAD+): AWN65_03470; enoyl-[acyl-carrier protein] reductase II: AWN65_04175.

## Fatty acid biosynthesis, initiation (module M00082, complete in this genome)
1) Acetyl-CoA => Malonyl-CoA. ATP + Acetyl-CoA + HCO3- <=> ADP + Orthophosphate + Malonyl-CoA (R00742, EC 6.4.1.2). Catalysed by acetyl-CoA carboxylase, biotin carboxylase subunit: AWN65_00485; acetyl-CoA carboxylase carboxyl transferase subunit alpha: AWN65_07045; acetyl-CoA carboxylase carboxyl transferase subunit beta: AWN65_11825; acetyl-CoA carboxylase biotin carboxyl carrier protein: AWN65_00480.
2) Malonyl-CoA => Malonyl-[acyl-carrier protein]. Malonyl-CoA + Acyl-carrier protein <=> CoA + Malonyl-[acyl-carrier protein] (R01626, EC 2.3.1.39). Catalysed by [acyl-carrier-protein] S-malonyltransferase: AWN65_01875.
3) From the substrate of step 1: Acetyl-CoA => Acetyl-[acyl-carrier protein]. Reaction R01624. No gene is listed for this step.
4) Acetyl-[acyl-carrier protein] + Malonyl-[acyl-carrier protein] => Acetoacetyl-[acp]. Reaction R04355 (AWN65_03035, AWN65_03095, AWN65_01130, AWN65_03110), as in step 1 of module M00083.
- Alternative to steps 3-4: Acetyl-CoA + Malonyl-[acyl-carrier protein] => Acetoacetyl-[acp]. Acetyl-CoA + Malonyl-[acyl-carrier protein] <=> Acetoacetyl-[acp] + CoA + CO2 (R10707, EC 2.3.1.180). Catalysed by 3-oxoacyl-[acyl-carrier-protein] synthase III: AWN65_00475, AWN65_03055, AWN65_07605, AWN65_11115.

## Further reactions
- (S)-3-Hydroxyhexadecanoyl-CoA <=> 3-Oxopalmitoyl-CoA. (S)-3-Hydroxyhexadecanoyl-CoA + NAD+ <=> 3-Oxopalmitoyl-CoA + NADH + H+ (R04737, EC 1.1.1.35). Catalysed by 3-hydroxyacyl-CoA dehydrogenase: AWN65_04135.
- 3-Oxopalmitoyl-CoA <=> Tetradecanoyl-CoA + Acetyl-CoA. Tetradecanoyl-CoA + Acetyl-CoA <=> CoA + 3-Oxopalmitoyl-CoA (R03991, EC 2.3.1.16). Catalysed by acetyl-CoA acyltransferase: AWN65_04130.
- (S)-3-Hydroxytetradecanoyl-CoA <=> 3-Oxotetradecanoyl-CoA. (S)-3-Hydroxytetradecanoyl-CoA + NAD+ <=> 3-Oxotetradecanoyl-CoA + NADH (R04739, EC 1.1.1.35). Catalysed by 3-hydroxyacyl-CoA dehydrogenase: AWN65_04135.
- 3-Oxotetradecanoyl-CoA <=> Lauroyl-CoA + Acetyl-CoA. Lauroyl-CoA + Acetyl-CoA <=> CoA + 3-Oxotetradecanoyl-CoA (R03858, EC 2.3.1.16). Catalysed by acetyl-CoA acyltransferase: AWN65_04130.
- (S)-3-Hydroxydodecanoyl-CoA <=> 3-Oxododecanoyl-CoA. (S)-3-Hydroxydodecanoyl-CoA + NAD+ <=> 3-Oxododecanoyl-CoA + NADH + H+ (R04741, EC 1.1.1.35). Catalysed by 3-hydroxyacyl-CoA dehydrogenase: AWN65_04135.
- 3-Oxododecanoyl-CoA <=> Decanoyl-CoA + Acetyl-CoA. Decanoyl-CoA + Acetyl-CoA <=> CoA + 3-Oxododecanoyl-CoA (R04742, EC 2.3.1.16). Catalysed by acetyl-CoA acyltransferase: AWN65_04130.
- (S)-Hydroxydecanoyl-CoA <=> 3-Oxodecanoyl-CoA. (S)-Hydroxydecanoyl-CoA + NAD+ <=> 3-Oxodecanoyl-CoA + NADH + H+ (R04743, EC 1.1.1.35). Catalysed by 3-hydroxyacyl-CoA dehydrogenase: AWN65_04135.
- 3-Oxodecanoyl-CoA <=> Octanoyl-CoA + Acetyl-CoA. Octanoyl-CoA + Acetyl-CoA <=> CoA + 3-Oxodecanoyl-CoA (R03778, EC 2.3.1.16). Catalysed by acetyl-CoA acyltransferase: AWN65_04130.
- (S)-3-Hydroxyoctanoyl-CoA <=> 3-Oxooctanoyl-CoA. (S)-3-Hydroxyoctanoyl-CoA + NAD+ <=> 3-Oxooctanoyl-CoA + NADH + H+ (R04745, EC 1.1.1.35). Catalysed by 3-hydroxyacyl-CoA dehydrogenase: AWN65_04135.
- 3-Oxooctanoyl-CoA <=> Hexanoyl-CoA + Acetyl-CoA. Hexanoyl-CoA + Acetyl-CoA <=> CoA + 3-Oxooctanoyl-CoA (R04747, EC 2.3.1.16). Catalysed by acetyl-CoA acyltransferase: AWN65_04130.
- (S)-Hydroxyhexanoyl-CoA <=> 3-Oxohexanoyl-CoA. (S)-Hydroxyhexanoyl-CoA + NAD+ <=> 3-Oxohexanoyl-CoA + NADH + H+ (R04748, EC 1.1.1.35). Catalysed by 3-hydroxyacyl-CoA dehydrogenase: AWN65_04135.
- 3-Oxohexanoyl-CoA <=> Butanoyl-CoA + Acetyl-CoA. Acetyl-CoA + Butanoyl-CoA <=> CoA + 3-Oxohexanoyl-CoA (R01177, EC 2.3.1.16, 2.3.1.9). Catalysed by acetyl-CoA C-acetyltransferase: AWN65_03855; acetyl-CoA acyltransferase: AWN65_04130.
- (S)-3-Hydroxybutanoyl-CoA <=> Acetoacetyl-CoA. (S)-3-Hydroxybutanoyl-CoA + NAD+ <=> Acetoacetyl-CoA + NADH + H+ (R01975, EC 1.1.1.35). Catalysed by 3-hydroxyacyl-CoA dehydrogenase: AWN65_04135.
- Acetoacetyl-CoA <=> Acetyl-CoA. 2 Acetyl-CoA <=> CoA + Acetoacetyl-CoA (R00238, EC 2.3.1.16, 2.3.1.9). Catalysed by acetyl-CoA C-acetyltransferase: AWN65_03855; acetyl-CoA acyltransferase: AWN65_04130.
- Hexadecanoic acid => Palmitoyl-CoA. ATP + Hexadecanoic acid + CoA <=> AMP + Palmitoyl-CoA + Diphosphate (R01280, EC 6.2.1.3). Catalysed by long-chain-fatty-acid---CoA ligase: AWN65_07795.
- Hexadecanoyl-[acp] => 3-Oxostearoyl-[acp]. Hexadecanoyl-[acp] + Malonyl-[acyl-carrier protein] <=> 3-Oxostearoyl-[acp] + Acyl-carrier protein + CO2 (R07762, EC 2.3.1.179, 2.3.1.41). Catalysed by 3-oxoacyl-[acyl-carrier-protein] synthase I: AWN65_03035, AWN65_03095; 3-oxoacyl-[acyl-carrier-protein] synthase II: AWN65_01130, AWN65_03110.
- 3-Oxostearoyl-[acp] => (3R)-3-Hydroxyoctadecanoyl-[acyl-carrier protein]. 3-Oxostearoyl-[acp] + NADPH + H+ <=> (3R)-3-Hydroxyoctadecanoyl-[acyl-carrier protein] + NADP+ (R07763, EC 1.1.1.100). Catalysed by 3-oxoacyl-[acyl-carrier protein] reductase: AWN65_03030, AWN65_05390.
- (3R)-3-Hydroxyoctadecanoyl-[acyl-carrier protein] => (2E)-Octadecenoyl-[acp]. (3R)-3-Hydroxyoctadecanoyl-[acyl-carrier protein] <=> (2E)-Octadecenoyl-[acp] + H2O (R07764, EC 2.3.1.-, 4.2.1.-). Catalysed by 3-hydroxyacyl-[acyl-carrier-protein] dehydratase: AWN65_03140.
- (2E)-Octadecenoyl-[acp] => Octadecanoyl-[acyl-carrier protein]. (2E)-Octadecenoyl-[acp] + NADH + H+ <=> Octadecanoyl-[acyl-carrier protein] + NAD+ (R07765, EC 1.3.1.9). Catalysed by enoyl-[acyl-carrier protein] reductase II: AWN65_04175.
- Links Octadecanoyl-[acyl-carrier protein] and Oleoyl-[acyl-carrier protein]. Octadecanoyl-[acyl-carrier protein] + 2 Reduced ferredoxin + Oxygen + 2 H+ <=> Oleoyl-[acyl-carrier protein] + 2 Oxidized ferredoxin + 2 H2O (R03370, EC 1.14.19.2). Catalysed by acyl-[acyl-carrier protein] desaturase: AWN65_13150.

## Modules complete in this genome
- beta-Oxidation, acyl-CoA synthesis (M00086)
- Fatty acid biosynthesis, initiation (M00082)
- Fatty acid biosynthesis, elongation (M00083)
